2_gapfilling_blastp (AuReMe/MeneVal): dTMP de novo biosynthesis (mitochondrial)
Organism: an organism or community that the file does not name
3 reactions and 5 genes.

reaction | equation | compartment | EC | gene rule | PMID
DIHYDROFOLATEREDUCT-RXN: Dihydrofolate reductase | a 7,8-dihydrofolate + NADPH + H+ -> a tetrahydrofolate + NADP+ | cytosol | - | (c0058) or (c1998) | -
GLYOHMETRANS-RXN: Serine hydroxymethyltransferase | L-serine + a tetrahydrofolate <-> a 5,10-methylenetetrahydrofolate + glycine + H2O | cytosol | - | c3073 | -
THYMIDYLATESYN-RXN: Thymidylate synthase | a 5,10-methylenetetrahydrofolate + dUMP -> dTMP + a 7,8-dihydrofolate | cytosol | - | (c3422) or (c4795) | -